One subsystem of EMBL GEMs Clostridium baratii str Sullivan, a genome-scale metabolic model of Clostridium baratii str Sullivan: 4 reactions and 4 genes.
The model file names no subsystems; reactions are grouped by the subsystem or pathway that their identifiers have in BiGG, VMH, KEGG or MetaCyc, so a group may be only a fragment of its pathway.

- DCMP + H+ + H2O <=> DUMP + Ammonium in the cytosol. DCMP deaminase (EC 3.5.4.12), encoded by WP_039313462.1.
- Cytosine + Alpha-D-Ribose 1-phosphate => Cytidine + Phosphate in the cytosol. Pyrimidine-nucleoside phosphorylase (cytosine) (EC 2.4.2.2), encoded by WP_039315895.1.
- Cytidine + ITP => CMP + H+ + IDP in the cytosol. ITP:cytidine 5'-phosphotransferase (EC 2.7.1.48), encoded by udk.
- ITP + Uridine => H+ + IDP + UMP in the cytosol. Uridine kinase (ITP:Uridine) (EC 2.7.1.48), encoded by WP_039311243.1 or udk.

Subsystem: Pyrimidine metabolism